A KEGG organism pathway
Organism: Lactococcus sp. KTH0-1S (Prokaryotes > Bacteria > Bacilli > Lactococcus)
The steps and any description are KEGG's general ones. This genome's genes are matched to them by orthology.
Only part of this genome's gene assignments is listed here.

## Reactions
2-Oxo-3-hydroxy-4-phosphobutanoate <=> O-Phospho-4-hydroxy-L-threonine. O-Phospho-4-hydroxy-L-threonine + 2-Oxoglutarate <=> 2-Oxo-3-hydroxy-4-phosphobutanoate + L-Glutamate (R05085, EC 2.6.1.52). Catalysed by phosphoserine aminotransferase: serC (ACRYLU_02985).
O-Phospho-4-hydroxy-L-threonine => 4-Hydroxy-L-threonine. O-Phospho-4-hydroxy-L-threonine + H2O <=> 4-Hydroxy-L-threonine + Orthophosphate (R05086, EC 4.2.3.1). Catalysed by threonine synthase: thrC (ACRYLU_10750).

The pathway described above: Vitamin B6 metabolism - Lactococcus sp. KTH0-1S
KEGG pathway lakt00750
Class: Metabolism > Metabolism of cofactors and vitamins
